A KEGG organism pathway
Organism: Temperatibacter marinus (Prokaryotes > Bacteria > Alphaproteobacteria > Temperatibacter) (part 3 of 7)
Derived from the reference map by orthology, which does not show that the pathway is active here.

Reaction sequence 43 (genes listed for only part of it):
14. D-Ribulose 5-phosphate <=> D-Ribulose 1,5-bisphosphate. Reaction R01523. No gene is listed for this step.

Reaction sequence 44 (genes listed for only part of it):
1. beta-D-Glucose 6-phosphate <=> D-Glucono-1,5-lactone 6-phosphate. Reaction R02736 (zwf), as in step 1 of reaction sequence 24. Alternatively: beta-D-Glucose 6-phosphate + NAD+ <=> D-Glucono-1,5-lactone 6-phosphate + NADH + H+ (R10907, EC 1.1.1.363). Catalysed by glucose-6-phosphate 1-dehydrogenase: zwf.
2. D-Glucono-1,5-lactone 6-phosphate <=> 6-Phospho-D-gluconate. Reaction R02035 (pgl), as in step 2 of reaction sequence 24.
3. 6-Phospho-D-gluconate <=> D-Ribulose 5-phosphate. Reaction R01528 or R10221. No gene is listed for this step.
4. D-Ribulose 5-phosphate <=> D-Xylulose 5-phosphate. Reaction R01529 (rpe), as in step 4 of reaction sequence 19.
5. From the product of step 3: D-Ribulose 5-phosphate <=> D-Ribose 5-phosphate. Reaction R01056 (rpiB), as in step 5 of reaction sequence 19.
6. D-Ribose 5-phosphate + D-Xylulose 5-phosphate <=> Sedoheptulose 7-phosphate + D-Glyceraldehyde 3-phosphate. Reaction R01641 (tkt), as in step 3 of reaction sequence 19.
7. Sedoheptulose 7-phosphate + D-Glyceraldehyde 3-phosphate <=> D-Erythrose 4-phosphate + D-Fructose 6-phosphate. Reaction R08575 (fsa), as in step 2 of reaction sequence 19.
8. D-Erythrose 4-phosphate + D-Xylulose 5-phosphate <=> D-Fructose 6-phosphate + D-Glyceraldehyde 3-phosphate. Reaction R01067 (tkt), as in step 1 of reaction sequence 19.
9. D-Fructose 6-phosphate <=> alpha-D-Glucose 6-phosphate. alpha-D-Glucose 6-phosphate <=> D-Fructose 6-phosphate (R13199, EC 5.3.1.9). Catalysed by glucose-6-phosphate isomerase: QGN29_02145.
10. alpha-D-Glucose 6-phosphate <=> beta-D-Glucose 6-phosphate (R02739, EC 5.3.1.9). Catalysed by glucose-6-phosphate isomerase: QGN29_02145.

Reaction sequence 45 (genes listed for only part of it):
1. 5-Phospho-alpha-D-ribose 1-diphosphate <=> 1-(5-Phospho-D-ribosyl)-ATP. 1-(5-Phospho-D-ribosyl)-ATP + Diphosphate <=> ATP + 5-Phospho-alpha-D-ribose 1-diphosphate (R01071, EC 2.4.2.17). Catalysed by ATP phosphoribosyltransferase: hisG (QGN29_06580); ATP phosphoribosyltransferase regulatory subunit: QGN29_01925.
2. 1-(5-Phospho-D-ribosyl)-ATP <=> Phosphoribosyl-AMP. 1-(5-Phospho-D-ribosyl)-ATP + H2O <=> Phosphoribosyl-AMP + Diphosphate (R04035, EC 3.6.1.31). Catalysed by phosphoribosyl-ATP pyrophosphohydrolase: QGN29_04875.
3. Phosphoribosyl-AMP <=> 5-(5-Phospho-D-ribosylaminoformimino)-1-(5-phosphoribosyl)-imidazole-4-carboxamide. Phosphoribosyl-AMP + H2O <=> 5-(5-Phospho-D-ribosylaminoformimino)-1-(5-phosphoribosyl)-imidazole-4-carboxamide (R04037, EC 3.5.4.19). Catalysed by phosphoribosyl-AMP cyclohydrolase: hisI (QGN29_14160).
4. 5-(5-Phospho-D-ribosylaminoformimino)-1-(5-phosphoribosyl)-imidazole-4-carboxamide <=> N-(5'-Phospho-D-1'-ribulosylformimino)-5-amino-1-(5''-phospho-D-ribosyl)-4-imidazolecarboxamide (R04640, EC 5.3.1.16). Catalysed by phosphoribosylformimino-5-aminoimidazole carboxamide ribotide isomerase: hisA (QGN29_04885).
5. N-(5'-Phospho-D-1'-ribulosylformimino)-5-amino-1-(5''-phospho-D-ribosyl)-4-imidazolecarboxamide <=> D-erythro-1-(Imidazol-4-yl)glycerol 3-phosphate. N-(5'-Phospho-D-1'-ribulosylformimino)-5-amino-1-(5''-phospho-D-ribosyl)-4-imidazolecarboxamide + L-Glutamine <=> D-erythro-1-(Imidazol-4-yl)glycerol 3-phosphate + 1-(5'-Phosphoribosyl)-5-amino-4-imidazolecarboxamide + L-Glutamate (R04558, EC 4.3.2.10). Catalysed by imidazole glycerol-phosphate synthase subunit HisF: hisF (QGN29_04880); imidazole glycerol-phosphate synthase subunit HisH: hisH (QGN29_04890).
6. D-erythro-1-(Imidazol-4-yl)glycerol 3-phosphate <=> 3-(Imidazol-4-yl)-2-oxopropyl phosphate. D-erythro-1-(Imidazol-4-yl)glycerol 3-phosphate <=> 3-(Imidazol-4-yl)-2-oxopropyl phosphate + H2O (R03457, EC 4.2.1.19). Catalysed by imidazoleglycerol-phosphate dehydratase: hisB (QGN29_04895).
7. 3-(Imidazol-4-yl)-2-oxopropyl phosphate <=> L-Histidinol phosphate. L-Histidinol phosphate + 2-Oxoglutarate <=> 3-(Imidazol-4-yl)-2-oxopropyl phosphate + L-Glutamate (R03243, EC 2.6.1.9). Catalysed by histidinol-phosphate aminotransferase: hisC (QGN29_06500).
8. L-Histidinol phosphate <=> L-Histidinol. Reaction R03013. No gene is listed for this step.
9. L-Histidinol <=> L-Histidinal. L-Histidinol + NAD+ <=> L-Histidinal + NADH + H+ (R03012, EC 1.1.1.23). Catalysed by histidinol dehydrogenase: hisD (QGN29_06585).
10. L-Histidinal <=> L-Histidine. L-Histidinal + H2O + NAD+ <=> L-Histidine + NADH + H+ (R01163, EC 1.1.1.23). Catalysed by histidinol dehydrogenase: hisD.

Reaction sequence 46 (genes listed for only part of it):
1. alpha-D-Glucose <=> alpha-D-Glucose 6-phosphate. ATP + alpha-D-Glucose <=> ADP + alpha-D-Glucose 6-phosphate (R01786, EC 2.7.1.2). Catalysed by glucokinase: glk (QGN29_01835), glk (QGN29_06810).
2. alpha-D-Glucose 6-phosphate <=> D-Fructose 6-phosphate. Reaction R13199 (QGN29_02145), as in step 9 of reaction sequence 44.
3. D-Fructose 6-phosphate <=> D-Fructose 1,6-bisphosphate. Reaction R00756 or R05805. No gene is listed for this step.
4. D-Fructose 1,6-bisphosphate <=> Glycerone phosphate + D-Glyceraldehyde 3-phosphate. Reaction R01068 (fbaA), as in step 7 of reaction sequence 8.
5. Glycerone phosphate <=> D-Glyceraldehyde 3-phosphate. Reaction R01015 (tpiA), as in step 6 of reaction sequence 8.
6. D-Glyceraldehyde 3-phosphate <=> 3-Phospho-D-glyceroyl phosphate. Reaction R01061 (gap), as in step 5 of reaction sequence 8.
7. 3-Phospho-D-glyceroyl phosphate <=> 3-Phospho-D-glycerate. Reaction R01512 (QGN29_06430), as in step 4 of reaction sequence 8.
8. 3-Phospho-D-glycerate <=> 2-Phospho-D-glycerate. Reaction R01518 (gpmI), as in step 3 of reaction sequence 8.
9. 2-Phospho-D-glycerate <=> Phosphoenolpyruvate. Reaction R00658 (eno), as in step 2 of reaction sequence 8.
10. Phosphoenolpyruvate <=> Pyruvate. ATP + Pyruvate <=> ADP + Phosphoenolpyruvate (R00200, EC 2.7.1.40). Catalysed by pyruvate kinase: pyk (QGN29_09825).

Reaction sequence 47 (genes listed for only part of it):
1. L-Aspartate <=> 4-Phospho-L-aspartate. Reaction R00480 (QGN29_07335), as in step 1 of reaction sequence 6.
2. 4-Phospho-L-aspartate <=> L-Aspartate 4-semialdehyde. Reaction R02291 (QGN29_09770), as in step 2 of reaction sequence 6.
3. L-Aspartate 4-semialdehyde <=> L-Homoserine. Reaction R01773 (QGN29_10240), as in step 3 of reaction sequence 13. Alternatively: Reaction R01775 (QGN29_10240), as in step 3 of reaction sequence 13.
4. L-Homoserine <=> O-Succinyl-L-homoserine. Succinyl-CoA + L-Homoserine <=> CoA + O-Succinyl-L-homoserine (R01777, EC 2.3.1.46). Catalysed by homoserine O-acetyltransferase/O-succinyltransferase: QGN29_06495.
5. O-Succinyl-L-homoserine <=> L-Cystathionine. Reaction R03260. No gene is listed for this step.
6. From the product of step 3: L-Homoserine <=> O-Phospho-L-homoserine. Reaction R01771 (thrB), as in step 4 of reaction sequence 13.
7. O-Phospho-L-homoserine <=> L-Cystathionine. Reaction R13363. No gene is listed for this step.
8. L-Cystathionine <=> L-Homocysteine. L-Cystathionine + H2O <=> L-Homocysteine + Ammonia + Pyruvate (R01286, EC 4.4.1.13). Catalysed by cysteine-S-conjugate beta-lyase: metC (QGN29_13630).
9. L-Homocysteine <=> L-Methionine. 5-Methyltetrahydrofolate + L-Homocysteine <=> Tetrahydrofolate + L-Methionine (R00946, EC 2.1.1.13). Catalysed by 5-methyltetrahydrofolate--homocysteine methyltransferase: metH (QGN29_10985). Alternatively: 5-Methyltetrahydropteroyltri-L-glutamate + L-Homocysteine <=> Tetrahydropteroyltri-L-glutamate + L-Methionine (R04405, EC 2.1.1.14). Catalysed by 5-methyltetrahydropteroyltriglutamate--homocysteine methyltransferase: QGN29_01445.

Reaction sequence 48 (genes listed for only part of it):
1. L-Glutamate <=> L-Glutamyl-tRNA(Glu). tRNA(Glu) + L-Glutamate + ATP <=> L-Glutamyl-tRNA(Glu) + Diphosphate + AMP (R05578, EC 6.1.1.17). Catalysed by glutamyl-tRNA synthetase: gltX (QGN29_11050), gltX (QGN29_12530).
2. L-Glutamyl-tRNA(Glu) <=> (S)-4-Amino-5-oxopentanoate. Reaction R04109. No gene is listed for this step.
3. (S)-4-Amino-5-oxopentanoate <=> 5-Aminolevulinate. Reaction R02272. No gene is listed for this step.
4. 5-Aminolevulinate <=> Porphobilinogen. 2 5-Aminolevulinate <=> Porphobilinogen + 2 H2O (R00036, EC 4.2.1.24). Catalysed by porphobilinogen synthase: hemB (QGN29_11735).
5. Porphobilinogen <=> Hydroxymethylbilane. 4 Porphobilinogen + H2O <=> Hydroxymethylbilane + 4 Ammonia (R00084, EC 2.5.1.61). Catalysed by hydroxymethylbilane synthase: hemC (QGN29_05090).
6. Hydroxymethylbilane <=> Uroporphyrinogen III. Hydroxymethylbilane <=> Uroporphyrinogen III + H2O (R03165, EC 4.2.1.75). Catalysed by uroporphyrinogen-III synthase: QGN29_05095.
7. Uroporphyrinogen III <=> Coproporphyrinogen III. Uroporphyrinogen III <=> Coproporphyrinogen III + 4 CO2 (R03197, EC 4.1.1.37). Catalysed by uroporphyrinogen decarboxylase: hemE (QGN29_04665).
8. Coproporphyrinogen III <=> Protoporphyrinogen IX. Coproporphyrinogen III + Oxygen <=> Protoporphyrinogen IX + 2 CO2 + 2 H2O (R03220, EC 1.3.3.3). Catalysed by coproporphyrinogen III oxidase: hemF (QGN29_08545). Alternatively: Coproporphyrinogen III + 2 S-Adenosyl-L-methionine <=> Protoporphyrinogen IX + 2 CO2 + 2 L-Methionine + 2 5'-Deoxyadenosine (R06895, EC 1.3.98.3). Catalysed by oxygen-independent coproporphyrinogen III oxidase: hemN (QGN29_12875).
9. Protoporphyrinogen IX <=> Protoporphyrin. Protoporphyrinogen IX + 3 Acceptor <=> Protoporphyrin + 3 Reduced acceptor (R12605, EC 1.3.99.-). Catalysed by protoporphyrinogen IX oxidase: QGN29_04670.
10. Protoporphyrin <=> Heme. Protoporphyrin + Fe2+ <=> Heme + 2 H+ (R00310, EC 4.98.1.1). Catalysed by protoporphyrin/coproporphyrin ferrochelatase: hemH (QGN29_03375).

Reaction sequence 49 (genes listed for only part of it):
1. GTP <=> 2,5-Diamino-6-(5-phospho-D-ribosylamino)pyrimidin-4(3H)-one. GTP + 4 H2O <=> Formate + 2,5-Diamino-6-(5-phospho-D-ribosylamino)pyrimidin-4(3H)-one + 2 Orthophosphate (R00425, EC 3.5.4.25). Catalysed by GTP cyclohydrolase II: ribA (QGN29_03615); 3,4-dihydroxy 2-butanone 4-phosphate synthase / GTP cyclohydrolase II: ribB (QGN29_11785).
2. 2,5-Diamino-6-(5-phospho-D-ribosylamino)pyrimidin-4(3H)-one <=> 5-Amino-6-(5'-phosphoribosylamino)uracil. 2,5-Diamino-6-(5-phospho-D-ribosylamino)pyrimidin-4(3H)-one + H2O <=> 5-Amino-6-(5'-phosphoribosylamino)uracil + Ammonia (R03459, EC 3.5.4.26). Catalysed by diaminohydroxyphosphoribosylaminopyrimidine deaminase / 5-amino-6-(5-phosphoribosylamino)uracil reductase: ribD (QGN29_11775).
3. 5-Amino-6-(5'-phosphoribosylamino)uracil <=> 5-Amino-6-(5'-phospho-D-ribitylamino)uracil. 5-Amino-6-(5'-phospho-D-ribitylamino)uracil + NADP+ <=> 5-Amino-6-(5'-phosphoribosylamino)uracil + NADPH + H+ (R03458, EC 1.1.1.193). Catalysed by diaminohydroxyphosphoribosylaminopyrimidine deaminase / 5-amino-6-(5-phosphoribosylamino)uracil reductase: ribD.
4. 5-Amino-6-(5'-phospho-D-ribitylamino)uracil <=> 5-Amino-6-(1-D-ribitylamino)uracil. Reaction R07280. No gene is listed for this step.
5. New starting compound: D-Ribulose 5-phosphate <=> L-3,4-Dihydroxybutan-2-one 4-phosphate. D-Ribulose 5-phosphate <=> L-3,4-Dihydroxybutan-2-one 4-phosphate + Formate (R07281, EC 4.1.99.12). Catalysed by 3,4-dihydroxy 2-butanone 4-phosphate synthase / GTP cyclohydrolase II: ribB.
6. 5-Amino-6-(1-D-ribitylamino)uracil + L-3,4-Dihydroxybutan-2-one 4-phosphate <=> 6,7-Dimethyl-8-(D-ribityl)lumazine. 5-Amino-6-(1-D-ribitylamino)uracil + L-3,4-Dihydroxybutan-2-one 4-phosphate <=> 6,7-Dimethyl-8-(D-ribityl)lumazine + 2 H2O + Orthophosphate (R04457, EC 2.5.1.78). Catalysed by 6,7-dimethyl-8-ribityllumazine synthase: ribH (QGN29_11790).
7. 6,7-Dimethyl-8-(D-ribityl)lumazine <=> Riboflavin. 2 6,7-Dimethyl-8-(D-ribityl)lumazine <=> Riboflavin + 5-Amino-6-(1-D-ribitylamino)uracil (R00066, EC 2.5.1.9). Catalysed by riboflavin synthase: QGN29_11780.
8. Riboflavin <=> FMN. ATP + Riboflavin <=> ADP + FMN (R00549, EC 2.7.1.26). Catalysed by riboflavin kinase / FMN adenylyltransferase: QGN29_00615.
9. FMN <=> FAD. ATP + FMN <=> Diphosphate + FAD (R00161, EC 2.7.7.2). Catalysed by riboflavin kinase / FMN adenylyltransferase: QGN29_00615.

Reaction sequence 50 (genes listed for only part of it):
1. D-Glyceraldehyde 3-phosphate + Pyruvate <=> 1-Deoxy-D-xylulose 5-phosphate. Pyruvate + D-Glyceraldehyde 3-phosphate <=> 1-Deoxy-D-xylulose 5-phosphate + CO2 (R05636, EC 2.2.1.7). Catalysed by 1-deoxy-D-xylulose-5-phosphate synthase: dxs (QGN29_10290).
2. 1-Deoxy-D-xylulose 5-phosphate <=> 2-C-Methyl-D-erythritol 4-phosphate. 2-C-Methyl-D-erythritol 4-phosphate + NADP+ <=> 1-Deoxy-D-xylulose 5-phosphate + NADPH + H+ (R05688, EC 1.1.1.267). Catalysed by 1-deoxy-D-xylulose-5-phosphate reductoisomerase: QGN29_12560.
3. 2-C-Methyl-D-erythritol 4-phosphate <=> 4-(Cytidine 5'-diphospho)-2-C-methyl-D-erythritol. 2-C-Methyl-D-erythritol 4-phosphate + CTP <=> 4-(Cytidine 5'-diphospho)-2-C-methyl-D-erythritol + Diphosphate (R05633, EC 2.7.7.60). Catalysed by 2-C-methyl-D-erythritol 4-phosphate cytidylyltransferase / 2-C-methyl-D-erythritol 2,4-cyclodiphosphate synthase: QGN29_12280.
4. 4-(Cytidine 5'-diphospho)-2-C-methyl-D-erythritol <=> 2-Phospho-4-(cytidine 5'-diphospho)-2-C-methyl-D-erythritol. 4-(Cytidine 5'-diphospho)-2-C-methyl-D-erythritol + ATP <=> 2-Phospho-4-(cytidine 5'-diphospho)-2-C-methyl-D-erythritol + ADP (R05634, EC 2.7.1.148). Catalysed by 4-diphosphocytidyl-2-C-methyl-D-erythritol kinase: QGN29_10660.
5. 2-Phospho-4-(cytidine 5'-diphospho)-2-C-methyl-D-erythritol <=> 2-C-Methyl-D-erythritol 2,4-cyclodiphosphate. 2-Phospho-4-(cytidine 5'-diphospho)-2-C-methyl-D-erythritol <=> 2-C-Methyl-D-erythritol 2,4-cyclodiphosphate + CMP (R05637, EC 4.6.1.12). Catalysed by 2-C-methyl-D-erythritol 4-phosphate cytidylyltransferase / 2-C-methyl-D-erythritol 2,4-cyclodiphosphate synthase: QGN29_12280.
6. 2-C-Methyl-D-erythritol 2,4-cyclodiphosphate <=> 1-Hydroxy-2-methyl-2-butenyl 4-diphosphate. 2-C-Methyl-D-erythritol 2,4-cyclodiphosphate + 2 Reduced ferredoxin <=> 1-Hydroxy-2-methyl-2-butenyl 4-diphosphate + H2O + 2 Oxidized ferredoxin (R08689, EC 1.17.7.1). Catalysed by (E)-4-hydroxy-3-methylbut-2-enyl-diphosphate synthase: ispG (QGN29_07355). Alternatively: 1-Hydroxy-2-methyl-2-butenyl 4-diphosphate + H2O + Oxidized flavodoxin <=> 2-C-Methyl-D-erythritol 2,4-cyclodiphosphate + Reduced flavodoxin (R10859, EC 1.17.7.3). Catalysed by (E)-4-hydroxy-3-methylbut-2-enyl-diphosphate synthase: ispG.
7. 1-Hydroxy-2-methyl-2-butenyl 4-diphosphate <=> Isopentenyl diphosphate. 1-Hydroxy-2-methyl-2-butenyl 4-diphosphate + 2 Reduced ferredoxin + 2 H+ <=> Isopentenyl diphosphate + 2 Oxidized ferredoxin + H2O (R05884, EC 1.17.7.4). Catalysed by 4-hydroxy-3-methylbut-2-en-1-yl diphosphate reductase: ispH (QGN29_14045).
8. Isopentenyl diphosphate <=> Dimethylallyl diphosphate. Reaction R01123. No gene is listed for this step.

Reaction sequence 51 (genes listed for only part of it):
1. Phenylacetic acid <=> Phenylacetyl-CoA. Reaction R02539. No gene is listed for this step.
2. Phenylacetyl-CoA <=> 2-(1,2-Epoxy-1,2-dihydrophenyl)acetyl-CoA. Phenylacetyl-CoA + Oxygen + NADPH + H+ <=> 2-(1,2-Epoxy-1,2-dihydrophenyl)acetyl-CoA + H2O + NADP+ (R09838, EC 1.14.13.149). Catalysed by ring-1,2-phenylacetyl-CoA epoxidase subunit PaaA: paaA (QGN29_08190); ring-1,2-phenylacetyl-CoA epoxidase subunit PaaB: paaB (QGN29_08195); ring-1,2-phenylacetyl-CoA epoxidase subunit PaaC: paaC (QGN29_08200); ring-1,2-phenylacetyl-CoA epoxidase subunit PaaD: paaJ (QGN29_08205); ring-1,2-phenylacetyl-CoA epoxidase subunit PaaE: paaK (QGN29_08210).
3. 2-(1,2-Epoxy-1,2-dihydrophenyl)acetyl-CoA <=> 2-Oxepin-2(3H)-ylideneacetyl-CoA (R09837, EC 5.3.3.18). Catalysed by 2-(1,2-epoxy-1,2-dihydrophenyl)acetyl-CoA isomerase: QGN29_08185.
4. 2-Oxepin-2(3H)-ylideneacetyl-CoA <=> 3-Oxo-5,6-dehydrosuberyl-CoA semialdehyde. 2-Oxepin-2(3H)-ylideneacetyl-CoA + H2O <=> 3-Oxo-5,6-dehydrosuberyl-CoA semialdehyde (R09836, EC 3.3.2.12). Catalysed by oxepin-CoA hydrolase / 3-oxo-5,6-dehydrosuberyl-CoA semialdehyde dehydrogenase: paaZ (QGN29_07905).
5. 3-Oxo-5,6-dehydrosuberyl-CoA semialdehyde <=> 3-Oxo-5,6-dehydrosuberyl-CoA. 3-Oxo-5,6-dehydrosuberyl-CoA semialdehyde + NADP+ + H2O <=> 3-Oxo-5,6-dehydrosuberyl-CoA + NADPH + H+ (R09820, EC 1.2.1.91). Catalysed by oxepin-CoA hydrolase / 3-oxo-5,6-dehydrosuberyl-CoA semialdehyde dehydrogenase: paaZ.
6. 3-Oxo-5,6-dehydrosuberyl-CoA <=> 5-Carboxy-2-pentenoyl-CoA. 3-Oxo-5,6-dehydrosuberyl-CoA + CoA <=> 5-Carboxy-2-pentenoyl-CoA + Acetyl-CoA (R09839, EC 2.3.1.223). Catalysed by 2-(1,2-epoxy-1,2-dihydrophenyl)acetyl-CoA isomerase: QGN29_08185.
7. 5-Carboxy-2-pentenoyl-CoA <=> (3S)-3-Hydroxyadipyl-CoA. 5-Carboxy-2-pentenoyl-CoA + H2O <=> (3S)-3-Hydroxyadipyl-CoA (R06942, EC 4.2.1.17). Catalysed by enoyl-CoA hydratase: QGN29_05360; 3-hydroxyacyl-CoA dehydrogenase / enoyl-CoA hydratase / 3-hydroxybutyryl-CoA epimerase: QGN29_06100.
8. (3S)-3-Hydroxyadipyl-CoA <=> 3-Oxoadipyl-CoA. (3S)-3-Hydroxyadipyl-CoA + NAD+ <=> 3-Oxoadipyl-CoA + NADH + H+ (R06941, EC 1.1.1.157, 1.1.1.35). Catalysed by 3-hydroxybutyryl-CoA dehydrogenase: QGN29_06365; 3-hydroxyacyl-CoA dehydrogenase / enoyl-CoA hydratase / 3-hydroxybutyryl-CoA epimerase: QGN29_06100.
9. 3-Oxoadipyl-CoA <=> Succinyl-CoA. Succinyl-CoA + Acetyl-CoA <=> CoA + 3-Oxoadipyl-CoA (R00829, EC 2.3.1.16). Catalysed by acetyl-CoA acyltransferase: QGN29_09125.

Reaction sequence 52 (genes listed for only part of it):
1. Chorismate <=> 4-Hydroxybenzoate. Reaction R01302. No gene is listed for this step.
2. 4-Hydroxybenzoate + all-trans-Polyprenyl diphosphate <=> 4-Hydroxy-3-polyprenylbenzoate. all-trans-Polyprenyl diphosphate + 4-Hydroxybenzoate <=> 4-Hydroxy-3-polyprenylbenzoate + Diphosphate (R05000, EC 2.5.1.39). Catalysed by 4-hydroxybenzoate polyprenyltransferase: ubiA (QGN29_01950).
3. 4-Hydroxy-3-polyprenylbenzoate <=> 2-Polyprenylphenol. 2-Polyprenylphenol + CO2 <=> 4-Hydroxy-3-polyprenylbenzoate (R04985, EC 4.1.1.98). Catalysed by 4-hydroxy-3-polyprenylbenzoate decarboxylase: QGN29_09460; flavin prenyltransferase: QGN29_00050.
4. 2-Polyprenylphenol <=> 2-Polyprenyl-6-hydroxyphenol. Reaction R08768. No gene is listed for this step.
5. 2-Polyprenyl-6-hydroxyphenol <=> 2-Polyprenyl-6-methoxyphenol. 2-Polyprenyl-6-hydroxyphenol + S-Adenosyl-L-methionine <=> 2-Polyprenyl-6-methoxyphenol + S-Adenosyl-L-homocysteine (R08769, EC 2.1.1.222). Catalysed by 2-polyprenyl-6-hydroxyphenyl methylase / 3-demethylubiquinone-9 3-methyltransferase: ubiG (QGN29_07330).
6. 2-Polyprenyl-6-methoxyphenol <=> 2-Methoxy-6-all-trans-polyprenyl-1,4-benzoquinol. 2-Polyprenyl-6-methoxyphenol + Oxygen <=> 2-Methoxy-6-all-trans-polyprenyl-1,4-benzoquinol + H2O (R12658, EC 1.14.13.-). Catalysed by 2-octaprenyl-6-methoxyphenol hydroxylase: QGN29_04470.
7. 2-Methoxy-6-all-trans-polyprenyl-1,4-benzoquinol <=> 5-Methoxy-2-methyl-3-(all-trans-polyprenyl)benzene-1,4-diol. S-Adenosyl-L-methionine + 2-Methoxy-6-all-trans-polyprenyl-1,4-benzoquinol <=> S-Adenosyl-L-homocysteine + 5-Methoxy-2-methyl-3-(all-trans-polyprenyl)benzene-1,4-diol (R09737, EC 2.1.1.201). Catalysed by demethylmenaquinone methyltransferase / 2-methoxy-6-polyprenyl-1,4-benzoquinol methylase: ubiE (QGN29_05345).
8. 5-Methoxy-2-methyl-3-(all-trans-polyprenyl)benzene-1,4-diol <=> 3-Demethylubiquinol. 5-Methoxy-2-methyl-3-(all-trans-polyprenyl)benzene-1,4-diol + Reduced acceptor + Oxygen <=> 3-Demethylubiquinol + Acceptor + H2O (R12067, EC 1.14.99.60). Catalysed by 3-demethoxyubiquinol 3-hydroxylase: QGN29_05110.
9. 3-Demethylubiquinol <=> Ubiquinol. S-Adenosyl-L-methionine + 3-Demethylubiquinol <=> S-Adenosyl-L-homocysteine + Ubiquinol (R12657, EC 2.1.1.64). Catalysed by 2-polyprenyl-6-hydroxyphenyl methylase / 3-demethylubiquinone-9 3-methyltransferase: ubiG.

Reaction sequence 53 (genes listed for only part of it):
1. GTP <=> Formamidopyrimidine nucleoside triphosphate. Reaction R00428 (folE), as in step 1 of reaction sequence 3.
2. Formamidopyrimidine nucleoside triphosphate <=> 2,5-Diaminopyrimidine nucleoside triphosphate. Reaction R05046 (folE), as in step 2 of reaction sequence 3.
3. 2,5-Diaminopyrimidine nucleoside triphosphate <=> 2,5-Diamino-6-(5'-triphosphoryl-3',4'-trihydroxy-2'-oxopentyl)-amino-4-oxopyrimidine. Reaction R05048 (folE), as in step 3 of reaction sequence 3.
4. 2,5-Diamino-6-(5'-triphosphoryl-3',4'-trihydroxy-2'-oxopentyl)-amino-4-oxopyrimidine <=> 7,8-Dihydroneopterin 3'-triphosphate. Reaction R04639 (folE), as in step 4 of reaction sequence 3.
5. 7,8-Dihydroneopterin 3'-triphosphate <=> 6-Carboxy-5,6,7,8-tetrahydropterin. Reaction R09959. No gene is listed for this step.
6. 6-Carboxy-5,6,7,8-tetrahydropterin <=> 7-Carboxy-7-carbaguanine. 6-Carboxy-5,6,7,8-tetrahydropterin <=> 7-Carboxy-7-carbaguanine + Ammonia (R10002, EC 4.3.99.3). Catalysed by 7-carboxy-7-deazaguanine synthase: queE (QGN29_13605).
7. 7-Carboxy-7-carbaguanine <=> 7-Cyano-7-carbaguanine. 2 ATP + Ammonia + 7-Carboxy-7-carbaguanine <=> 2 AMP + 2 Diphosphate + 7-Cyano-7-carbaguanine (R09978, EC 6.3.4.20). Catalysed by 7-cyano-7-deazaguanine synthase: queC (QGN29_13600).
8. 7-Cyano-7-carbaguanine <=> 7-Aminomethyl-7-carbaguanine. 7-Aminomethyl-7-carbaguanine + 2 NADP+ <=> 7-Cyano-7-carbaguanine + 2 NADPH + 2 H+ (R07605, EC 1.7.1.13). Catalysed by 7-cyano-7-deazaguanine reductase: queF (QGN29_13615).

Reaction sequence 54 (genes listed for only part of it):
1. Glycine <=> L-Serine. 5,10-Methylenetetrahydrofolate + Glycine + H2O <=> Tetrahydrofolate + L-Serine (R00945, EC 2.1.2.1). Catalysed by glycine hydroxymethyltransferase: glyA (QGN29_11765).
2. L-Serine <=> Hydroxypyruvate. L-Serine + Glyoxylate <=> Hydroxypyruvate + Glycine (R00588, EC 2.6.1.45). Catalysed by alanine-glyoxylate transaminase / serine-glyoxylate transaminase / serine-pyruvate transaminase: QGN29_07625.
3. Hydroxypyruvate <=> D-Glycerate. D-Glycerate + NAD+ <=> Hydroxypyruvate + NADH + H+ (R01388, EC 1.1.1.26, 1.1.1.81). Catalysed by glyoxylate reductase: QGN29_07280; glyoxylate/hydroxypyruvate reductase: QGN29_08690.
4. D-Glycerate <=> 2-Phospho-D-glycerate. D-Glycerate + ATP <=> 2-Phospho-D-glycerate + ADP (R08572, EC 2.7.1.165). Catalysed by glycerate 2-kinase: QGN29_14195.
5. 2-Phospho-D-glycerate <=> Phosphoenolpyruvate. Reaction R00658 (eno), as in step 2 of reaction sequence 8.
6. Phosphoenolpyruvate <=> Oxaloacetate. Reaction R00345. No gene is listed for this step.
7. Oxaloacetate <=> (S)-Malate. Reaction R00342 (mdh), as in step 10 of reaction sequence 2.
8. (S)-Malate <=> L-Malyl-CoA. Reaction R01256. No gene is listed for this step.
9. L-Malyl-CoA <=> Glyoxylate. Reaction R00473. No gene is listed for this step.
10. Glyoxylate <=> Glycine. Reaction R00588 (QGN29_07625), as in step 2 of reaction sequence 54.

Reaction sequence 55:
1. L-Glutamine <=> Carbamoyl phosphate. 2 ATP + L-Glutamine + HCO3- + H2O <=> 2 ADP + Orthophosphate + L-Glutamate + Carbamoyl phosphate (R00575, EC 6.3.5.5). Catalysed by carbamoyl-phosphate synthase large subunit: carB (QGN29_09195); carbamoyl-phosphate synthase small subunit: carA (QGN29_09200).
2. Carbamoyl phosphate <=> N-Carbamoyl-L-aspartate. Carbamoyl phosphate + L-Aspartate <=> Orthophosphate + N-Carbamoyl-L-aspartate (R01397, EC 2.1.3.2). Catalysed by aspartate carbamoyltransferase catalytic subunit: QGN29_12980.
3. N-Carbamoyl-L-aspartate <=> (S)-Dihydroorotate. (S)-Dihydroorotate + H2O <=> N-Carbamoyl-L-aspartate (R01993, EC 3.5.2.3). Catalysed by dihydroorotase: QGN29_01735, pyrC (QGN29_12985).
4. (S)-Dihydroorotate <=> Orotate. (S)-Dihydroorotate + Quinone <=> Orotate + Hydroquinone (R01868, EC 1.3.5.2). Catalysed by dihydroorotate dehydrogenase: QGN29_04785.
5. Orotate + 5-Phospho-alpha-D-ribose 1-diphosphate <=> Orotidine 5'-phosphate. Orotidine 5'-phosphate + Diphosphate <=> Orotate + 5-Phospho-alpha-D-ribose 1-diphosphate (R01870, EC 2.4.2.10). Catalysed by orotate phosphoribosyltransferase: pyrE (QGN29_10510).
6. Orotidine 5'-phosphate <=> UMP. Orotidine 5'-phosphate <=> UMP + CO2 (R00965, EC 4.1.1.23). Catalysed by orotidine-5'-phosphate decarboxylase: pyrF (QGN29_02955).

Reaction sequence 56 (genes listed for only part of it):
1. L-Leucine <=> 4-Methyl-2-oxopentanoate. L-Leucine + 2-Oxoglutarate <=> 4-Methyl-2-oxopentanoate + L-Glutamate (R01090, EC 2.6.1.42). Catalysed by branched-chain amino acid aminotransferase: QGN29_00520, QGN29_02545.
2. 4-Methyl-2-oxopentanoate + Enzyme N6-(lipoyl)lysine => [Dihydrolipoyllysine-residue (2-methylpropanoyl)transferase] S-(3-methylbutanoyl)dihydrolipoyllysine. Reaction R07601 then R07602. No gene is listed for this step.
3. [Dihydrolipoyllysine-residue (2-methylpropanoyl)transferase] S-(3-methylbutanoyl)dihydrolipoyllysine <=> 3-Methylbutanoyl-CoA + Enzyme N6-(dihydrolipoyl)lysine. Reaction R04097. No gene is listed for this step.
4. Enzyme N6-(dihydrolipoyl)lysine <=> Enzyme N6-(lipoyl)lysine. Reaction R07618 (lpdA), as in step 6 of reaction sequence 2.
5. From the product of step 3: 3-Methylbutanoyl-CoA <=> 3-Methylcrotonyl-CoA. 3-Methylbutanoyl-CoA + FAD <=> 3-Methylcrotonyl-CoA + FADH2 (R04095, EC 1.3.8.4, 1.3.8.7). Catalysed by acyl-CoA dehydrogenase: QGN29_09695; isovaleryl-CoA dehydrogenase: QGN29_13395.
6. 3-Methylcrotonyl-CoA <=> 3-Methylglutaconyl-CoA. ATP + 3-Methylcrotonyl-CoA + HCO3- <=> ADP + Orthophosphate + 3-Methylglutaconyl-CoA (R04138, EC 6.4.1.4). Catalysed by 3-methylcrotonyl-CoA carboxylase alpha subunit: QGN29_13390; 3-methylcrotonyl-CoA carboxylase beta subunit: QGN29_13380.
7. 3-Methylglutaconyl-CoA <=> (S)-3-Hydroxy-3-methylglutaryl-CoA. (S)-3-Hydroxy-3-methylglutaryl-CoA <=> 3-Methylglutaconyl-CoA + H2O (R02085, EC 4.2.1.18). Catalysed by methylglutaconyl-CoA hydratase: QGN29_13385.
8. (S)-3-Hydroxy-3-methylglutaryl-CoA <=> Acetoacetate. (S)-3-Hydroxy-3-methylglutaryl-CoA <=> Acetyl-CoA + Acetoacetate (R01360, EC 4.1.3.4). Catalysed by hydroxymethylglutaryl-CoA lyase: QGN29_03705, QGN29_03875.

Reaction sequence 57 (genes listed for only part of it):
1. Malonyl-[acyl-carrier protein] <=> Malonyl-[acp] methyl ester. Reaction R09543. No gene is listed for this step.
2. Malonyl-[acp] methyl ester <=> 3-Ketoglutaryl-[acp] methyl ester. Malonyl-[acp] methyl ester + Malonyl-[acyl-carrier protein] <=> 3-Ketoglutaryl-[acp] methyl ester + CO2 + Acyl-carrier protein (R10115, EC 2.3.1.179). Catalysed by 3-oxoacyl-[acyl-carrier-protein] synthase II: fabF (QGN29_12395).
3. 3-Ketoglutaryl-[acp] methyl ester <=> 3-Hydroxyglutaryl-[acp] methyl ester. 3-Ketoglutaryl-[acp] methyl ester + NADPH + H+ <=> 3-Hydroxyglutaryl-[acp] methyl ester + NADP+ (R10116, EC 1.1.1.100). Catalysed by 3-oxoacyl-[acyl-carrier protein] reductase: QGN29_05710, QGN29_05810, QGN29_12150, fabG (QGN29_12405).
4. 3-Hydroxyglutaryl-[acp] methyl ester <=> Enoylglutaryl-[acp] methyl ester. Reaction R10117. No gene is listed for this step.
5. Enoylglutaryl-[acp] methyl ester <=> Glutaryl-[acp] methyl ester. Enoylglutaryl-[acp] methyl ester + NADPH + H+ <=> Glutaryl-[acp] methyl ester + NADP+ (R10118, EC 1.3.1.10). Catalysed by enoyl-[acyl-carrier protein] reductase I: QGN29_10325.
6. Glutaryl-[acp] methyl ester <=> 3-Ketopimeloyl-[acp] methyl ester. Glutaryl-[acp] methyl ester + Malonyl-[acyl-carrier protein] <=> 3-Ketopimeloyl-[acp] methyl ester + CO2 + Acyl-carrier protein (R10119, EC 2.3.1.179). Catalysed by 3-oxoacyl-[acyl-carrier-protein] synthase II: fabF.
7. 3-Ketopimeloyl-[acp] methyl ester <=> 3-Hydroxypimeloyl-[acp] methyl ester. 3-Ketopimeloyl-[acp] methyl ester + NADPH + H+ <=> 3-Hydroxypimeloyl-[acp] methyl ester + NADP+ (R10120, EC 1.1.1.100). Catalysed by 3-oxoacyl-[acyl-carrier protein] reductase: QGN29_05710, QGN29_05810, QGN29_12150, fabG.
8. 3-Hydroxypimeloyl-[acp] methyl ester <=> Enoylpimeloyl-[acp] methyl ester. Reaction R10121. No gene is listed for this step.
9. Enoylpimeloyl-[acp] methyl ester <=> Pimeloyl-[acyl-carrier protein] methyl ester. Enoylpimeloyl-[acp] methyl ester + NADPH + H+ <=> Pimeloyl-[acyl-carrier protein] methyl ester + NADP+ (R10122, EC 1.3.1.10). Catalysed by enoyl-[acyl-carrier protein] reductase I: QGN29_10325.
10. Pimeloyl-[acyl-carrier protein] methyl ester <=> Pimeloyl-[acyl-carrier protein]. Reaction R09725. No gene is listed for this step.

Reaction sequence 58 (genes listed for only part of it):
1. L-Glutamyl-tRNA(Glu) <=> (S)-4-Amino-5-oxopentanoate. Reaction R04109. No gene is listed for this step.
2. (S)-4-Amino-5-oxopentanoate <=> 5-Aminolevulinate. Reaction R02272. No gene is listed for this step.
3. 5-Aminolevulinate <=> Porphobilinogen. Reaction R00036 (hemB), as in step 4 of reaction sequence 48.
4. Porphobilinogen <=> Hydroxymethylbilane. Reaction R00084 (hemC), as in step 5 of reaction sequence 48.
5. Hydroxymethylbilane <=> Uroporphyrinogen III. Reaction R03165 (QGN29_05095), as in step 6 of reaction sequence 48.
6. Uroporphyrinogen III <=> Precorrin 2. 2 S-Adenosyl-L-methionine + Uroporphyrinogen III <=> 2 S-Adenosyl-L-homocysteine + Precorrin 2 (R03194, EC 2.1.1.107). Catalysed by uroporphyrin-III C-methyltransferase / precorrin-2 dehydrogenase / sirohydrochlorin ferrochelatase: cysG (QGN29_08135).
7. Precorrin 2 <=> Sirohydrochlorin. Precorrin 2 + NAD+ <=> Sirohydrochlorin + NADH + H+ (R03947, EC 1.3.1.76). Catalysed by uroporphyrin-III C-methyltransferase / precorrin-2 dehydrogenase / sirohydrochlorin ferrochelatase: cysG.
8. Sirohydrochlorin <=> Siroheme. Siroheme + 2 H+ <=> Fe2+ + Sirohydrochlorin (R02864, EC 4.99.1.4). Catalysed by uroporphyrin-III C-methyltransferase / precorrin-2 dehydrogenase / sirohydrochlorin ferrochelatase: cysG.

Reaction sequence 59 (genes listed for only part of it):
1. L-Tryptophan <=> L-Formylkynurenine. L-Tryptophan + Oxygen <=> L-Formylkynurenine (R00678, EC 1.13.11.11). Catalysed by tryptophan 2,3-dioxygenase: kynA (QGN29_03550).
2. L-Formylkynurenine <=> L-Kynurenine. L-Formylkynurenine + H2O <=> Formate + L-Kynurenine (R01959, EC 3.5.1.9). Catalysed by arylformamidase: kynB (QGN29_03545).
3. L-Kynurenine <=> 3-Hydroxy-L-kynurenine. Reaction R01960. No gene is listed for this step.
4. 3-Hydroxy-L-kynurenine <=> 3-Hydroxyanthranilate. 3-Hydroxy-L-kynurenine + H2O <=> 3-Hydroxyanthranilate + L-Alanine (R02668, EC 3.7.1.3). Catalysed by kynureninase: kynU (QGN29_03540).

This pathway is Metabolic pathways - Temperatibacter marinus.
KEGG pathway tmk01100
